BTH_iAH991_w_gprs_copy (wbryant/incognito): Glycerophospholipid metabolism
Organism: Bacteroides thetaiotaomicron VPI-5482
109 reactions and 22 genes.
The model file names no subsystems; reactions are grouped by the subsystem or pathway that their identifiers have in BiGG, VMH, KEGG or MetaCyc, so a group may be only a fragment of its pathway.

1. 14-methyl-hexa-decanoyl-ACP[acyl-carrier-protein] transferase (AIHPDCOATA)
   CoA + 14-methyl-hexa-decanoyl-ACP <-> acyl carrier protein + fa12coa,Anteiso-C17:0 CoA Anteisoheptadecanoyl-CoA  (cytoplasm)
   Genes: BT_0789

2. 2-methylbutanoyl-CoA[acyl-carrier-protein] transferase (2MBCOATA)
   2-Methylbutanoyl-CoA + acyl carrier protein <-> CoA + 2-methylbutanoyl-ACP,2-methylbutyryl-ACP  (cytoplasm)
   Genes: BT_0789

3. 12-methyl-tetra-decanoyl-ACP[acyl-carrier-protein] transferase (AIPDCOATA)
   CoA + 12-methyl-tetra-decanoyl-ACP <-> acyl carrier protein + fa4coa,Anteiso-C15:0 CoA Anteisopentadecanoyl-CoA  (cytoplasm)
   Genes: BT_0789

4. 2-methylpropionyl-CoA[acyl-carrier-protein] transferase (IBCOATA)
   acyl carrier protein + Isobutyryl-CoA <-> CoA + 2-methylpropionyl-ACP,isobutyryl-ACP  (cytoplasm)
   Genes: BT_0789

5. 14-methyl-pentadecanoyl-ACP[acyl-carrier-protein] transferase (IHDCOATA)
   CoA + 14-methyl-pentadecanoyl-ACP <-> acyl carrier protein + fa6coa,Iso-C16:0 CoA Isohexadecanoyl-CoA  (cytoplasm)
   Genes: BT_0789

6. 15-methyl-hexa-decanoyl-ACP[acyl-carrier-protein] transferase (IHPDCOATA)
   CoA + 15-methyl-hexa-decanoyl-ACP <-> acyl carrier protein + fa11coa, Iso-C17:0 CoA Isoheptadecanoyl-CoA  (cytoplasm)
   Genes: BT_0789

7. 13-methyl-tetra-decanoyl-ACP[acyl-carrier-protein] transferase (IPDCOATA)
   CoA + 13-methyl-tetra-decanoyl-ACP <-> acyl carrier protein + fa3coa,Iso-C15:0 CoA Isopentadecanoyl-CoA  (cytoplasm)
   Genes: BT_0789

8. 12-methyl-tridecanoyl-ACP[acyl-carrier-protein] transferase (ITDCOATA)
   CoA + 12-methyl-tridecanoyl-ACP <-> acyl carrier protein + fa1coa,Iso-C14:0 CoA Isotetradecanoyl-CoA  (cytoplasm)
   Genes: BT_0789

9. 3-methylbutanoyl-CoA[acyl-carrier-protein] transferase (IVCOATA)
   acyl carrier protein + Isovaleryl-CoA <-> CoA + 3-methylbutanoyl-ACP,isovaleryl-ACP  (cytoplasm)
   Genes: BT_0789

10. hexadecanoyl-ACP[acyl-carrier-protein] transferase (PMTCOATA)
   CoA + Palmitoyl-ACP (n-C16:0ACP) <-> acyl carrier protein + Palmitoyl-CoA (n-C16:0CoA)  (cytoplasm)
   Genes: BT_0789

11. stearyl-ACP[acyl-carrier-protein] transferase (STCOATA)
   CoA + Octadecanoyl-ACP (n-C18:0ACP) <-> acyl carrier protein + Stearoyl-CoA (n-C18:0CoA)  (cytoplasm)
   Genes: BT_0789

12. tetradecanoyl-ACP[acyl-carrier-protein] transferase (TDCOATA)
   CoA + Myristoyl-ACP (n-C14:0ACP) <-> acyl carrier protein + Tetradecanoyl-CoA (n-C14:0CoA)  (cytoplasm)
   Genes: BT_0789

13. myristoyl-1-acylglycerol-3-phosphate O-acyltransferase (ACOAAGPAT140)
   1-tetradecanoyl-sn-glycerol 3-phosphate + Tetradecanoyl-CoA (n-C14:0CoA) -> CoA + 1,2-ditetradecanoyl-sn-glycerol 3-phosphate  (cytoplasm)
   Genes: BT_0243 or BT_4462

14. CDP-diacylglycerol synthetase (n-C14:0) (DASYN140), EC 2.7.7.41
   H+ + 1,2-ditetradecanoyl-sn-glycerol 3-phosphate + CTP -> Diphosphate + CDP-1,2-ditetradecanoylglycerol  (cytoplasm)
   Genes: BT_4006 or BT_4463

15. Phosphatidylglycerol synthase (n-C14:0) (PGSA140)
   CDP-1,2-ditetradecanoylglycerol + Glycerol 3-phosphate -> H+ + CMP + Phosphatidylglycerophosphate (ditetradecanoyl, n-C14:0)  (cytoplasm)
   Genes: BT_1523 or BT_4464

16. phosphatidylglycerol phosphate phosphatase (n-C14:0) (PGPP140)
   H2O + Phosphatidylglycerophosphate (ditetradecanoyl, n-C14:0) -> phosphate + Phosphatidylglycerol (ditetradecanoyl, n-C14:0)  (cytoplasm)
   Genes: BT_1525

17. myristoyl-cardiolipin synthase (CLPNS140)
   2 Phosphatidylglycerol (ditetradecanoyl, n-C14:0) <-> Glycerol + cardiolipin (tetratetradecanoyl, n-C14:0)  (cytoplasm)
   Genes: BT_2046 or BT_2382 or BT_3978

18. palmitoyl-cardiolipin synthase (CLPNS160)
   2 Phosphatidylglycerol (dihexadecanoyl, n-C16:0) <-> Glycerol + cardiolipin (tetrahexadecanoyl, n-C16:0)  (cytoplasm)
   Genes: BT_2046 or BT_2382 or BT_3978

19. stearoyl-cardiolipin synthase (CLPNS180)
   2 Phosphatidylglycerol (dioctadecanoyl, n-C18:0) <-> Glycerol + cardiolipin (tetraoctadecanoyl, n-C18:0)  (cytoplasm)
   Genes: BT_2046 or BT_2382 or BT_3978

20. anteisopentadecanoyl-cardiolipin synthase (CLPNSAI15)
   2 Phosphatidylglycerol (12-methyl-tetradecanoyl, anteiso-C15) <-> Glycerol + cardiolipin (12-methyl-tetradecanoyl, anteiso-C15)  (cytoplasm)
   Genes: BT_2046 or BT_2382 or BT_3978

21. anteisoheptadecanoyl-cardiolipin synthase (CLPNSAI17)
   2 Phosphatidylglycerol (14-methyl-hexadecanoyl, anteiso-C17) <-> Glycerol + cardiolipin (14-methyl-hexadecanoyl, anteiso-C17)  (cytoplasm)
   Genes: BT_2046 or BT_2382 or BT_3978

22. isotetradecanoyl-cardiolipin synthase (CLPNSI14)
   2 Phosphatidylglycerol (12-methyltridecanoyl, iso-C14) <-> Glycerol + cardiolipin (12-methyl-tridecanoyl, iso-C14)  (cytoplasm)
   Genes: BT_2046 or BT_2382 or BT_3978

23. isopentadecanoyl-cardiolipin synthase (CLPNSI15)
   2 Phosphatidylglycerol (13-methyltetradecanoyl, iso-C15) <-> Glycerol + cardiolipin (13-methyl-tetradecanoyl, iso-C15)  (cytoplasm)
   Genes: BT_2046 or BT_2382 or BT_3978

24. isohexadecanoyl-cardiolipin synthase (CLPNSI16)
   2 Phosphatidylglycerol (14-methylpentadecanoyl, iso-C16) <-> Glycerol + cardiolipin (14-methyl-pentadecanoyl, iso-C16)  (cytoplasm)
   Genes: BT_2046 or BT_2382 or BT_3978

25. isoheptadecanoyl-cardiolipin synthase (CLPNSI17)
   2 Phosphatidylglycerol (15-methyl-hexadecanoyl, iso-C17) <-> Glycerol + cardiolipin (15-methyl-hexadecanoyl, iso-C17)  (cytoplasm)
   Genes: BT_2046 or BT_2382 or BT_3978

26. Phosphatidylserine syntase (n-C14:0) (PSSA140)
   L-Serine + CDP-1,2-ditetradecanoylglycerol -> H+ + CMP + phosphatidylserine (ditetradecanoyl, n-C14:0)  (cytoplasm)
   Genes: BT_2232

27. Phosphatidylserine decarboxylase (n-C14:0) (PSD140)
   H+ + phosphatidylserine (ditetradecanoyl, n-C14:0) -> CO2 + phosphatidylethanolamine (ditetradecanoyl, n-C14:0)  (cytoplasm)
   Genes: BT_2231

28. stearoyl-1-acylglycerol-3-phosphate O-acyltransferase (ACOAAGPAT180)
   Stearoyl-CoA (n-C18:0CoA) + 1-octadecanoyl-sn-glycerol 3-phosphate -> CoA + 1,2-dioctadecanoyl-sn-glycerol 3-phosphate  (cytoplasm)
   Genes: BT_0243 or BT_4462

29. CDP-diacylglycerol synthetase (n-C18:0) (DASYN180), EC 2.7.7.41
   H+ + 1,2-dioctadecanoyl-sn-glycerol 3-phosphate + CTP -> Diphosphate + CDP-1,2-dioctadecanoylglycerol  (cytoplasm)
   Genes: BT_4006 or BT_4463

30. Phosphatidylglycerol synthase (n-C18:0) (PGSA180), EC 2.7.8.5
   CDP-1,2-dioctadecanoylglycerol + Glycerol 3-phosphate -> H+ + CMP + Phosphatidylglycerophosphate (dioctadecanoyl, n-C18:0)  (cytoplasm)
   Genes: BT_1523 or BT_4464

31. phosphatidylglycerol phosphate phosphatase (n-C18:0) (PGPP180), EC 3.1.3.27
   H2O + Phosphatidylglycerophosphate (dioctadecanoyl, n-C18:0) -> phosphate + Phosphatidylglycerol (dioctadecanoyl, n-C18:0)  (cytoplasm)
   Genes: BT_1525

32. Phosphatidylserine syntase (n-C18:0) (PSSA180), EC 2.7.8.8
   L-Serine + CDP-1,2-dioctadecanoylglycerol -> H+ + CMP + phosphatidylserine (dioctadecanoyl, n-C18:0)  (cytoplasm)
   Genes: BT_2232

33. Phosphatidylserine decarboxylase (n-C18:0) (PSD180), EC 4.1.1.65
   H+ + phosphatidylserine (dioctadecanoyl, n-C18:0) -> CO2 + phosphatidylethanolamine (dioctadecanoyl, n-C18:0)  (cytoplasm)
   Genes: BT_2231

34. palmitoyl-1-acylglycerol-3-phosphate O-acyltransferase (ACOAAGPAT160)
   Palmitoyl-CoA (n-C16:0CoA) + 1-hexadecanoyl-sn-glycerol 3-phosphate -> CoA + 1,2-dihexadecanoyl-sn-glycerol 3-phosphate  (cytoplasm)
   Genes: BT_0243 or BT_4462

35. CDP-diacylglycerol synthetase (n-C16:0) (DASYN160), EC 2.7.7.41
   H+ + 1,2-dihexadecanoyl-sn-glycerol 3-phosphate + CTP -> Diphosphate + CDP-1,2-dihexadecanoylglycerol  (cytoplasm)
   Genes: BT_4006 or BT_4463

36. Phosphatidylglycerol synthase (n-C16:0) (PGSA160), EC 2.7.8.5
   CDP-1,2-dihexadecanoylglycerol + Glycerol 3-phosphate -> H+ + CMP + Phosphatidylglycerophosphate (dihexadecanoyl, n-C16:0)  (cytoplasm)
   Genes: BT_1523 or BT_4464

37. phosphatidylglycerol phosphate phosphatase (n-C16:0) (PGPP160), EC 3.1.3.27
   H2O + Phosphatidylglycerophosphate (dihexadecanoyl, n-C16:0) -> phosphate + Phosphatidylglycerol (dihexadecanoyl, n-C16:0)  (cytoplasm)
   Genes: BT_1525

38. Phosphatidylserine syntase (n-C16:0) (PSSA160), EC 2.7.8.8
   L-Serine + CDP-1,2-dihexadecanoylglycerol -> H+ + CMP + phosphatidylserine (dihexadecanoyl, n-C16:0)  (cytoplasm)
   Genes: BT_2232

39. Phosphatidylserine decarboxylase (n-C16:0) (PSD160), EC 4.1.1.65
   H+ + phosphatidylserine (dihexadecanoyl, n-C16:0) -> CO2 + phosphatidylethanolamine (dihexadecanoyl, n-C16:0)  (cytoplasm)
   Genes: BT_2231

40. isotetradecanoyl-1-acylglycerol-3-phosphate O-acyltransferase (ACOAAGPATI14)
   fa1coa,Iso-C14:0 CoA Isotetradecanoyl-CoA + 1-isotetradecanoyl-sn-glycerol 3-phosphate (12-methyl-tridecanoyl, iso-C14) -> H+ + CoA + 1,2-diisotetradecanoyl-sn-glycerol 3-phosphate (12-methyl-tridecanoyl, iso-C14)  (cytoplasm)
   Genes: BT_0243 or BT_4462

41. isotetradecanoyl-phosphatidate cytidylyltransferase (DASYNI14)
   H+ + 1,2-diisotetradecanoyl-sn-glycerol 3-phosphate (12-methyl-tridecanoyl, iso-C14) + CTP -> Diphosphate + CDP-1,2-diisotetradecanoylglycerol (12-methyl-tridecanoyl, iso-C14)  (cytoplasm)
   Genes: BT_4006 or BT_4463

42. isotetradecanoyl-CDPdiacylglycerolsn-glycerol-3-phosphate 3-phosphatidyltransferase (PGSAI14)
   CDP-1,2-diisotetradecanoylglycerol (12-methyl-tridecanoyl, iso-C14) + Glycerol 3-phosphate -> H+ + CMP + Phosphatidylglycerophosphate (12-methyltridecanoyl, iso-C14)  (cytoplasm)
   Genes: BT_1523 or BT_4464

43. isotetradecanoyl-Phosphatidylglycerophosphate phosphohydrolase (PGPPI14)
   H2O + Phosphatidylglycerophosphate (12-methyltridecanoyl, iso-C14) -> phosphate + Phosphatidylglycerol (12-methyltridecanoyl, iso-C14)  (cytoplasm)
   Genes: BT_1525

44. isotetradecanoyl-CDPdiacylglycerol-serine O-phosphatidyltransferase (PSSAI14)
   L-Serine + CDP-1,2-diisotetradecanoylglycerol (12-methyl-tridecanoyl, iso-C14) -> H+ + CMP + Phosphatidylserine (12-methyl-tridecanoyl, iso-C14)  (cytoplasm)
   Genes: BT_2232

45. isotetradecanoyl-phosphatidylserine decarboxylase (PSDI14)
   H+ + Phosphatidylserine (12-methyl-tridecanoyl, iso-C14) -> CO2 + Phosphatidylethanolamine (12-methyl-tridecanoyl, iso-C14)  (cytoplasm)
   Genes: BT_2231

46. isotetradecanoyl-glycerol-3-phosphate O-acyltransferase (G3PATI14)
   H+ + fa1coa,Iso-C14:0 CoA Isotetradecanoyl-CoA + Glycerol 3-phosphate -> CoA + 1-isotetradecanoyl-sn-glycerol 3-phosphate (12-methyl-tridecanoyl, iso-C14)  (cytoplasm)

47. isopentadecanoyl-1-acylglycerol-3-phosphate O-acyltransferase (ACOAAGPATI15)
   fa3coa,Iso-C15:0 CoA Isopentadecanoyl-CoA + 1-isopentadecanoyl-sn-glycerol 3-phosphate (13-methyl-tetradecanoyl, iso-C15) -> H+ + CoA + 1,2-diisopentadecanoyl-sn-glycerol 3-phosphate (13-methyl-tetradecanoyl, iso-C15)  (cytoplasm)
   Genes: BT_0243 or BT_4462

48. isopentadecanoyl-phosphatidate cytidylyltransferase (DASYNI15)
   H+ + 1,2-diisopentadecanoyl-sn-glycerol 3-phosphate (13-methyl-tetradecanoyl, iso-C15) + CTP -> Diphosphate + CDP-1,2-diisopentadecanoylglycerol (13-methyl-tetradecanoyl, iso-C15)  (cytoplasm)
   Genes: BT_4006 or BT_4463

49. isopentadecanoyl-CDPdiacylglycerolsn-glycerol-3-phosphate 3-phosphatidyltransferase (PGSAI15)
   CDP-1,2-diisopentadecanoylglycerol (13-methyl-tetradecanoyl, iso-C15) + Glycerol 3-phosphate -> H+ + CMP + Phosphatidylglycerophosphate (13-methyltetradecanoyl, iso-C15)  (cytoplasm)
   Genes: BT_1523 or BT_4464

50. isopentadecanoyl-Phosphatidylglycerophosphate phosphohydrolase (PGPPI15)
   H2O + Phosphatidylglycerophosphate (13-methyltetradecanoyl, iso-C15) -> phosphate + Phosphatidylglycerol (13-methyltetradecanoyl, iso-C15)  (cytoplasm)
   Genes: BT_1525

51. isopentadecanoyl-CDPdiacylglycerol-serine O-phosphatidyltransferase (PSSAI15)
   L-Serine + CDP-1,2-diisopentadecanoylglycerol (13-methyl-tetradecanoyl, iso-C15) -> H+ + CMP + Phosphatidylserine (13-methyl-tetradecanoyl, iso-C15)  (cytoplasm)
   Genes: BT_2232

52. isopentadecanoyl-phosphatidylserine decarboxylase (PSDI15)
   H+ + Phosphatidylserine (13-methyl-tetradecanoyl, iso-C15) -> CO2 + Phosphatidylethanolamine (13-methyl-tetradecanoyl, iso-C15)  (cytoplasm)
   Genes: BT_2231

53. isopentadecanoyl-glycerol-3-phosphate O-acyltransferase (G3PATI15)
   H+ + fa3coa,Iso-C15:0 CoA Isopentadecanoyl-CoA + Glycerol 3-phosphate -> CoA + 1-isopentadecanoyl-sn-glycerol 3-phosphate (13-methyl-tetradecanoyl, iso-C15)  (cytoplasm)

54. isoheptadecanoyl-1-acylglycerol-3-phosphate O-acyltransferase (ACOAAGPATI17)
   fa11coa, Iso-C17:0 CoA Isoheptadecanoyl-CoA + 1-isoheptadecanoyl-sn-glycerol 3-phosphate (15-methyl-hexadecanoyl, iso-C17) -> CoA + 1,2-diisoheptadecanoyl-sn-glycerol 3-phosphate (15-methyl-hexadecanoyl, iso-C17)  (cytoplasm)
   Genes: BT_0243 or BT_4462

55. isoheptadecanoyl-phosphatidate cytidylyltransferase (DASYNI17)
   H+ + 1,2-diisoheptadecanoyl-sn-glycerol 3-phosphate (15-methyl-hexadecanoyl, iso-C17) + CTP -> Diphosphate + CDP-1,2-diisoheptadecanoylglycerol (15-methyl-hexadecanoyl, iso-C17)  (cytoplasm)
   Genes: BT_4006 or BT_4463

56. isoheptadecanoyl-CDPdiacylglycerolsn-glycerol-3-phosphate 3-phosphatidyltransferase (PGSAI17)
   CDP-1,2-diisoheptadecanoylglycerol (15-methyl-hexadecanoyl, iso-C17) + Glycerol 3-phosphate -> H+ + CMP + Phosphatidylglycerophosphate (15-methyl-hexadecanoyl, iso-C17)  (cytoplasm)
   Genes: BT_1523 or BT_4464

57. isoheptadecanoyl-Phosphatidylglycerophosphate phosphohydrolase (PGPPI17)
   H2O + Phosphatidylglycerophosphate (15-methyl-hexadecanoyl, iso-C17) -> phosphate + Phosphatidylglycerol (15-methyl-hexadecanoyl, iso-C17)  (cytoplasm)
   Genes: BT_1525

58. isoheptadecanoyl-CDPdiacylglycerol-serine O-phosphatidyltransferase (PSSAI17)
   L-Serine + CDP-1,2-diisoheptadecanoylglycerol (15-methyl-hexadecanoyl, iso-C17) -> H+ + CMP + Phosphatidylserine (15-methyl-hexadecanoyl, iso-C17)  (cytoplasm)
   Genes: BT_2232

59. isoheptadecanoyl-phosphatidylserine decarboxylase (PSDI17)
   H+ + Phosphatidylserine (15-methyl-hexadecanoyl, iso-C17) -> CO2 + Phosphatidylethanolamine (15-methyl-hexadecanoyl, iso-C17)  (cytoplasm)
   Genes: BT_2231

60. isoheptadecanoyl-glycerol-3-phosphate O-acyltransferase (G3PATI17)
   fa11coa, Iso-C17:0 CoA Isoheptadecanoyl-CoA + Glycerol 3-phosphate -> CoA + 1-isoheptadecanoyl-sn-glycerol 3-phosphate (15-methyl-hexadecanoyl, iso-C17)  (cytoplasm)

61. isohexadecanoyl-1-acylglycerol-3-phosphate O-acyltransferase (ACOAAGPATI16)
   fa6coa,Iso-C16:0 CoA Isohexadecanoyl-CoA + 1-isohexadecanoyl-sn-glycerol 3-phosphate (14-methyl-pentadecanoyl, iso-C16) -> H+ + CoA + 1,2-diisohexadecanoyl-sn-glycerol 3-phosphate (14-methyl-pentadecanoyl, iso-C16)  (cytoplasm)
   Genes: BT_0243 or BT_4462

62. isohexadecanoyl-phosphatidate cytidylyltransferase (DASYNI16)
   H+ + 1,2-diisohexadecanoyl-sn-glycerol 3-phosphate (14-methyl-pentadecanoyl, iso-C16) + CTP -> Diphosphate + CDP-1,2-diisohexadecanoylglycerol (14-methyl-pentadecanoyl, iso-C16)  (cytoplasm)
   Genes: BT_4006 or BT_4463

63. isohexadecanoyl-CDPdiacylglycerolsn-glycerol-3-phosphate 3-phosphatidyltransferase (PGSAI16)
   CDP-1,2-diisohexadecanoylglycerol (14-methyl-pentadecanoyl, iso-C16) + Glycerol 3-phosphate -> H+ + CMP + Phosphatidylglycerophosphate (14-methylpentadecanoyl, iso-C16)  (cytoplasm)
   Genes: BT_1523 or BT_4464

64. isohexadecanoyl-Phosphatidylglycerophosphate phosphohydrolase (PGPPI16)
   H2O + Phosphatidylglycerophosphate (14-methylpentadecanoyl, iso-C16) -> phosphate + Phosphatidylglycerol (14-methylpentadecanoyl, iso-C16)  (cytoplasm)
   Genes: BT_1525

65. isohexadecanoyl-CDPdiacylglycerol-serine O-phosphatidyltransferase (PSSAI16)
   L-Serine + CDP-1,2-diisohexadecanoylglycerol (14-methyl-pentadecanoyl, iso-C16) -> H+ + CMP + Phosphatidylserine (14-methyl-pentadecanoyl, iso-C16)  (cytoplasm)
   Genes: BT_2232

66. isohexadecanoyl-phosphatidylserine decarboxylase (PSDI16)
   H+ + Phosphatidylserine (14-methyl-pentadecanoyl, iso-C16) -> CO2 + Phosphatidylethanolamine (14-methyl-pentadecanoyl, iso-C16)  (cytoplasm)
   Genes: BT_2231

67. isohexadecanoyl-glycerol-3-phosphate O-acyltransferase (G3PATI16)
   H+ + fa6coa,Iso-C16:0 CoA Isohexadecanoyl-CoA + Glycerol 3-phosphate -> CoA + 1-isohexadecanoyl-sn-glycerol 3-phosphate (14-methyl-pentadecanoyl, iso-C16)  (cytoplasm)

68. anteisopentadecanoyl-1-acylglycerol-3-phosphate O-acyltransferase (ACOAAGPATAI15)
   1-anteisopentadecanoyl-sn-glycerol 3-phosphate (12-methyl-tetradecanoyl, anteiso-C15) + fa4coa,Anteiso-C15:0 CoA Anteisopentadecanoyl-CoA -> H+ + CoA + 1,2-dianteisopentadecanoyl-sn-glycerol 3-phosphate (12-methyl-tetradecanoyl, anteiso-C15)  (cytoplasm)
   Genes: BT_0243 or BT_4462

69. anteisopentadecanoyl-phosphatidate cytidylyltransferase (DASYNAI15)
   H+ + 1,2-dianteisopentadecanoyl-sn-glycerol 3-phosphate (12-methyl-tetradecanoyl, anteiso-C15) + CTP -> Diphosphate + CDP-1,2-dianteisopentadecanoylglycerol (12-methyl-tetradecanoyl, anteiso-C15)  (cytoplasm)
   Genes: BT_4006 or BT_4463

70. anteisopentadecanoyl-CDPdiacylglycerolsn-glycerol-3-phosphate 3-phosphatidyltransferase (PGSAAI15)
   CDP-1,2-dianteisopentadecanoylglycerol (12-methyl-tetradecanoyl, anteiso-C15) + Glycerol 3-phosphate -> H+ + CMP + Phosphatidylglycerophosphate (12-methyl-tetradecanoyl, anteiso-C15)  (cytoplasm)
   Genes: BT_1523 or BT_4464

71. anteisopentadecanoyl-Phosphatidylglycerophosphate phosphohydrolase (PGPPAI15)
   H2O + Phosphatidylglycerophosphate (12-methyl-tetradecanoyl, anteiso-C15) -> phosphate + Phosphatidylglycerol (12-methyl-tetradecanoyl, anteiso-C15)  (cytoplasm)
   Genes: BT_1525

72. anteisopentadecanoyl-CDPdiacylglycerol-serine O-phosphatidyltransferase (PSSAAI15)
   L-Serine + CDP-1,2-dianteisopentadecanoylglycerol (12-methyl-tetradecanoyl, anteiso-C15) -> H+ + CMP + Phosphatidylserine (12-methyl-tetradecanoyl, anteiso-C15)  (cytoplasm)
   Genes: BT_2232

73. anteisopentadecanoyl-phosphatidylserine decarboxylase (PSDAI15)
   H+ + Phosphatidylserine (12-methyl-tetradecanoyl, anteiso-C15) -> CO2 + Phosphatidylethanolamine (12-methyl-tetradecanoyl, anteiso-C15)  (cytoplasm)
   Genes: BT_2231

74. anteisopentadecanoyl-glycerol-3-phosphate O-acyltransferase (G3PATAI15)
   H+ + fa4coa,Anteiso-C15:0 CoA Anteisopentadecanoyl-CoA + Glycerol 3-phosphate -> CoA + 1-anteisopentadecanoyl-sn-glycerol 3-phosphate (12-methyl-tetradecanoyl, anteiso-C15)  (cytoplasm)

75. anteisoheptadecanoyl-1-acylglycerol-3-phosphate O-acyltransferase (ACOAAGPATAI17)
   fa12coa,Anteiso-C17:0 CoA Anteisoheptadecanoyl-CoA + 1-anteisoheptadecanoyl-sn-glycerol 3-phosphate (14-methyl-hexadecanoyl, anteiso-C17) -> CoA + 1,2-dianteisoheptadecanoyl-sn-glycerol 3-phosphate (14-methyl-hexadecanoyl, anteiso-C17)  (cytoplasm)
   Genes: BT_0243 or BT_4462

76. anteisoheptadecanoyl-phosphatidate cytidylyltransferase (DASYNAI17)
   H+ + 1,2-dianteisoheptadecanoyl-sn-glycerol 3-phosphate (14-methyl-hexadecanoyl, anteiso-C17) + CTP -> Diphosphate + CDP-1,2-dianteisoheptadecanoylglycerol (14-methyl-hexadecanoyl, anteiso-C17)  (cytoplasm)
   Genes: BT_4006 or BT_4463

77. anteisoheptadecanoyl-CDPdiacylglycerolsn-glycerol-3-phosphate 3-phosphatidyltransferase (PGSAAI17)
   CDP-1,2-dianteisoheptadecanoylglycerol (14-methyl-hexadecanoyl, anteiso-C17) + Glycerol 3-phosphate -> H+ + CMP + Phosphatidylglycerophosphate (14-methyl-hexadecanoyl, anteiso-C17)  (cytoplasm)
   Genes: BT_1523 or BT_4464

78. anteisoheptadecanoyl-Phosphatidylglycerophosphate phosphohydrolase (PGPPAI17)
   H2O + Phosphatidylglycerophosphate (14-methyl-hexadecanoyl, anteiso-C17) -> phosphate + Phosphatidylglycerol (14-methyl-hexadecanoyl, anteiso-C17)  (cytoplasm)
   Genes: BT_1525

79. anteisoheptadecanoyl-CDPdiacylglycerol-serine O-phosphatidyltransferase (PSSAAI17)
   L-Serine + CDP-1,2-dianteisoheptadecanoylglycerol (14-methyl-hexadecanoyl, anteiso-C17) -> H+ + CMP + Phosphatidylserine (14-methyl-hexadecanoyl, anteiso-C17)  (cytoplasm)
   Genes: BT_2232

80. anteisoheptadecanoyl-phosphatidylserine decarboxylase (PSDAI17)
   H+ + Phosphatidylserine (14-methyl-hexadecanoyl, anteiso-C17) -> CO2 + Phosphatidylethanolamine (14-methyl-hexadecanoyl, anteiso-C17)  (cytoplasm)
   Genes: BT_2231

81. anteisoheptadecanoyl-glycerol-3-phosphate O-acyltransferase (G3PATAI17)
   fa12coa,Anteiso-C17:0 CoA Anteisoheptadecanoyl-CoA + Glycerol 3-phosphate -> CoA + 1-anteisoheptadecanoyl-sn-glycerol 3-phosphate (14-methyl-hexadecanoyl, anteiso-C17)  (cytoplasm)

82. aldose reductase (acetol) (ALR4x)
   H+ + NADH + Acetol -> (R)-Propane-1,2-diol + NAD+  (cytoplasm)
   Genes: BT_3617 or BT_4424

83. diacylglycerol kinase (n-C16:0) (DAGK160), EC 2.7.1.107
   ATP(4-) + 1,2-Diacyl-sn-glycerol (dihexadecanoyl, n-C16:0) -> H+ + ADP + 1,2-dihexadecanoyl-sn-glycerol 3-phosphate  (cytoplasm)

84. Glycerophosphodiester phosphodiesterase (Glycerophosphocholine) (GPDDA1), EC 3.1.4.2, 3.1.4.46
   H2O + sn-Glycero-3-phosphocholine -> H+ + Choline + Glycerol 3-phosphate  (cytoplasm)
   Genes: BT_0442 or BT_0550 or BT_0195 or BT_3162 or BT_4727

85. Choline kinase (CHOLK), EC 2.7.1.32
   ATP(4-) + Choline -> H+ + ADP + choline phosphate(1-)  (cytoplasm)

86. choline phosphate cytididyltransferase (CHLPCTD), EC 2.7.7.15
   H+ + CTP + choline phosphate(1-) -> Diphosphate + CDPcholine  (cytoplasm)
   Genes: BT_1721

87. glycerol-3-phosphate acyltransferase (C12:0) (G3PAT120), EC 2.3.1.15
   Dodecanoyl-ACP (n-C12:0ACP) + Glycerol 3-phosphate -> acyl carrier protein + 1-dodecanoyl-sn-glycerol 3-phosphate  (cytoplasm)

88. 1-tetradecanoyl-sn-glycerol 3-phosphate O-acyltransferase (n-C12:0) (AGPAT120), EC 2.3.1.51
   Dodecanoyl-ACP (n-C12:0ACP) + 1-dodecanoyl-sn-glycerol 3-phosphate -> acyl carrier protein + 1,2-didodecanoyl-sn-glycerol 3-phosphate  (cytoplasm)
   Genes: BT_0243 or BT_4462

89. CDP-diacylglycerol synthetase (n-C12:0) (DASYN120), EC 2.7.7.41
   H+ + 1,2-didodecanoyl-sn-glycerol 3-phosphate + CTP -> Diphosphate + CDP-1,2-didodecanoylglycerol  (cytoplasm)
   Genes: BT_4006 or BT_4463

90. Phosphatidylglycerol synthase (n-C12:0) (PGSA120), EC 2.7.8.5
   CDP-1,2-didodecanoylglycerol + Glycerol 3-phosphate -> H+ + CMP + Phosphatidylglycerophosphate (didodecanoyl, n-C12:0)  (cytoplasm)
   Genes: BT_1523 or BT_4464

91. phosphatidylglycerol phosphate phosphatase (n-C14:0) (PGPP120), EC 3.1.3.27
   H2O + Phosphatidylglycerophosphate (didodecanoyl, n-C12:0) -> phosphate + Phosphatidylglycerol (didodecanoyl, n-C12:0)  (cytoplasm)
   Genes: BT_1525

92. Phosphatidylserine syntase (n-C12:0) (PSSA120), EC 2.7.8.8
   L-Serine + CDP-1,2-didodecanoylglycerol -> H+ + CMP + phosphatidylserine (didodecanoyl, n-C12:0)  (cytoplasm)
   Genes: BT_2232

93. Phosphatidylserine decarboxylase (n-C12:0) (PSD120), EC 4.1.1.65
   H+ + phosphatidylserine (didodecanoyl, n-C12:0) -> CO2 + phosphatidylethanolamine (didodecanoyl, n-C12:0)  (cytoplasm)
   Genes: BT_2231

94. glycerol-3-phosphate acyltransferase (C14:0) (G3PAT140), EC 2.3.1.15
   Myristoyl-ACP (n-C14:0ACP) + Glycerol 3-phosphate -> acyl carrier protein + 1-tetradecanoyl-sn-glycerol 3-phosphate  (cytoplasm)

95. 1-tetradecanoyl-sn-glycerol 3-phosphate O-acyltransferase (n-C14:0) (AGPAT140), EC 2.3.1.51
   Myristoyl-ACP (n-C14:0ACP) + 1-tetradecanoyl-sn-glycerol 3-phosphate -> acyl carrier protein + 1,2-ditetradecanoyl-sn-glycerol 3-phosphate  (cytoplasm)
   Genes: BT_0243 or BT_4462

96. glycerol-3-phosphate acyltransferase (C16:0) (G3PAT160), EC 2.3.1.15
   Palmitoyl-ACP (n-C16:0ACP) + Glycerol 3-phosphate -> acyl carrier protein + 1-hexadecanoyl-sn-glycerol 3-phosphate  (cytoplasm)

97. 1-hexadecanoyl-sn-glycerol 3-phosphate O-acyltransferase (n-C16:0) (AGPAT160), EC 2.3.1.51
   Palmitoyl-ACP (n-C16:0ACP) + 1-hexadecanoyl-sn-glycerol 3-phosphate -> acyl carrier protein + 1,2-dihexadecanoyl-sn-glycerol 3-phosphate  (cytoplasm)
   Genes: BT_0243 or BT_4462

98. glycerol-3-phosphate acyltransferase (C18:0) (G3PAT180), EC 2.3.1.15
   Octadecanoyl-ACP (n-C18:0ACP) + Glycerol 3-phosphate -> acyl carrier protein + 1-octadecanoyl-sn-glycerol 3-phosphate  (cytoplasm)

99. 1-octadecanoyl-sn-glycerol 3-phosphate O-acyltransferase (n-C18:0) (AGPAT180), EC 2.3.1.51
   1-octadecanoyl-sn-glycerol 3-phosphate + Octadecanoyl-ACP (n-C18:0ACP) -> acyl carrier protein + 1,2-dioctadecanoyl-sn-glycerol 3-phosphate  (cytoplasm)
   Genes: BT_0243 or BT_4462

100. glycerol-3-phosphate acyltransferase (C18:1) (G3PAT181), EC 2.3.1.15
   cis-octadec-11-enoyl-[acyl-carrier protein] (n-C18:1) + Glycerol 3-phosphate -> acyl carrier protein + 1-octadec-11-enoyl-sn-glycerol 3-phosphate  (cytoplasm)

101. 1-octadec-7-enoyl-sn-glycerol 3-phosphate O-acyltransferase (n-C18:1) (AGPAT181), EC 2.3.1.51
   1-octadec-11-enoyl-sn-glycerol 3-phosphate + cis-octadec-11-enoyl-[acyl-carrier protein] (n-C18:1) -> acyl carrier protein + 1,2-dioctadec-11-enoyl-sn-glycerol 3-phosphate  (cytoplasm)
   Genes: BT_0243 or BT_4462

102. CDP-diacylglycerol synthetase (n-C18:1) (DASYN181), EC 2.7.7.41
   H+ + 1,2-dioctadec-11-enoyl-sn-glycerol 3-phosphate + CTP -> Diphosphate + CDP-1,2-dioctadec-11-enoylglycerol  (cytoplasm)
   Genes: BT_4006 or BT_4463

103. Phosphatidylglycerol synthase (n-C18:1) (PGSA181), EC 2.7.8.5
   CDP-1,2-dioctadec-11-enoylglycerol + Glycerol 3-phosphate -> H+ + CMP + Phosphatidylglycerophosphate (dioctadec-11-enoyl, n-C18:1)  (cytoplasm)
   Genes: BT_1523 or BT_4464

104. phosphatidylglycerol phosphate phosphatase (n-C18:1) (PGPP181), EC 3.1.3.27
   H2O + Phosphatidylglycerophosphate (dioctadec-11-enoyl, n-C18:1) -> phosphate + Phosphatidylglycerol (dioctadec-11-enoyl, n-C18:1)  (cytoplasm)
   Genes: BT_1525

105. Phosphatidylserine syntase (n-C18:1) (PSSA181), EC 2.7.8.8
   L-Serine + CDP-1,2-dioctadec-11-enoylglycerol -> H+ + CMP + phosphatidylserine (dioctadec-11-enoyl, n-C18:1)  (cytoplasm)
   Genes: BT_2232

106. Phosphatidylserine decarboxylase (n-C18:1) (PSD181), EC 4.1.1.65
   H+ + phosphatidylserine (dioctadec-11-enoyl, n-C18:1) -> CO2 + phosphatidylethanolamine (dioctadec-11-enoyl, n-C18:1)  (cytoplasm)
   Genes: BT_2231

107. glycerol-3-phosphate dehydrogenase (NAD) (G3PD1), EC 1.1.1.8, 1.1.1.94
   NAD+ + Glycerol 3-phosphate <-> H+ + NADH + Dihydroxyacetone phosphate  (cytoplasm)
   Genes: BT_2123

108. Glycerophosphodiester phosphodiesterase (Glycerophosphoethanolamine) (GPDDA2), EC 3.1.4.2, 3.1.4.46
   H2O + sn-Glycero-3-phosphoethanolamine -> H+ + Glycerol 3-phosphate + Ethanolamine  (cytoplasm)
   Genes: BT_0442 or BT_0550 or BT_0195 or BT_3162 or BT_4727

109. Glycerophosphodiester phosphodiesterase (Glycerophosphoglycerol) (GPDDA4), EC 3.1.4.46
   H2O + Glycerophosphoglycerol -> H+ + Glycerol + Glycerol 3-phosphate  (cytoplasm)
   Genes: BT_0442 or BT_0550 or BT_0195 or BT_3162 or BT_4727